Pathway: Metabolic pathways - Methylomonas sp. EFPC1 (part 1 of 4)
KEGG pathway meep01100
Organism: Methylomonas sp. EFPC1 (Prokaryotes > Bacteria > other Gammaproteobacteria > Methylomonas)
The steps and any description are KEGG's general ones. This genome's genes are matched to them by orthology.
Only part of this genome's gene assignments is listed here.
Class: Pathway map

Fatty acid biosynthesis, elongation (module M00083, complete in this genome):
1) Acetyl-[acyl-carrier protein] + Malonyl-[acyl-carrier protein] <=> Acetoacetyl-[acp]. Reaction R04355.
2) Acetoacetyl-[acp] <=> (3R)-3-Hydroxybutanoyl-[acyl-carrier protein]. (3R)-3-Hydroxybutanoyl-[acyl-carrier protein] + NADP+ <=> Acetoacetyl-[acp] + NADPH + H+ (R04533, EC 1.1.1.100). Catalysed by 3-oxoacyl-[acyl-carrier protein] reductase: fabG (JWZ98_06385), fabG (JWZ98_11590).
3) (3R)-3-Hydroxybutanoyl-[acyl-carrier protein] <=> But-2-enoyl-[acyl-carrier protein]. (3R)-3-Hydroxybutanoyl-[acyl-carrier protein] <=> But-2-enoyl-[acyl-carrier protein] + H2O (R04428, EC 4.2.1.59). Catalysed by 3-hydroxyacyl-[acyl-carrier protein] dehydratase / trans-2-decenoyl-[acyl-carrier protein] isomerase: fabA (JWZ98_12970); 3-hydroxyacyl-[acyl-carrier-protein] dehydratase: fabZ (JWZ98_14355).
4) But-2-enoyl-[acyl-carrier protein] <=> Butyryl-[acp]. Butyryl-[acp] + NAD+ <=> But-2-enoyl-[acyl-carrier protein] + NADH + H+ (R04429, EC 1.3.1.9). Catalysed by enoyl-[acyl-carrier protein] reductase / trans-2-enoyl-CoA reductase (NAD+): JWZ98_05600.
5) Butyryl-[acp] + Malonyl-[acyl-carrier protein] <=> 3-Oxohexanoyl-[acp]. Reaction R04952.
6) 3-Oxohexanoyl-[acp] <=> (3R)-3-Hydroxyhexanoyl-[acyl-carrier protein]. (3R)-3-Hydroxyhexanoyl-[acyl-carrier protein] + NADP+ <=> 3-Oxohexanoyl-[acp] + NADPH + H+ (R04953, EC 1.1.1.100). Catalysed by 3-oxoacyl-[acyl-carrier protein] reductase: fabG.
7) (3R)-3-Hydroxyhexanoyl-[acyl-carrier protein] <=> trans-Hex-2-enoyl-[acp]. (3R)-3-Hydroxyhexanoyl-[acyl-carrier protein] <=> trans-Hex-2-enoyl-[acp] + H2O (R04954, EC 4.2.1.59). Catalysed by 3-hydroxyacyl-[acyl-carrier protein] dehydratase / trans-2-decenoyl-[acyl-carrier protein] isomerase: fabA; 3-hydroxyacyl-[acyl-carrier-protein] dehydratase: fabZ.
8) trans-Hex-2-enoyl-[acp] <=> Hexanoyl-[acp]. Hexanoyl-[acp] + NAD+ <=> trans-Hex-2-enoyl-[acp] + NADH + H+ (R04955, EC 1.3.1.9). Catalysed by enoyl-[acyl-carrier protein] reductase / trans-2-enoyl-CoA reductase (NAD+): JWZ98_05600.
9) Hexanoyl-[acp] + Malonyl-[acyl-carrier protein] <=> 3-Oxooctanoyl-[acp]. Reaction R04957.
10) 3-Oxooctanoyl-[acp] <=> (3R)-3-Hydroxyoctanoyl-[acyl-carrier protein]. (3R)-3-Hydroxyoctanoyl-[acyl-carrier protein] + NADP+ <=> 3-Oxooctanoyl-[acp] + NADPH + H+ (R04536, EC 1.1.1.100). Catalysed by 3-oxoacyl-[acyl-carrier protein] reductase: fabG.
11) (3R)-3-Hydroxyoctanoyl-[acyl-carrier protein] <=> trans-Oct-2-enoyl-[acp]. (3R)-3-Hydroxyoctanoyl-[acyl-carrier protein] <=> trans-Oct-2-enoyl-[acp] + H2O (R04537, EC 4.2.1.59). Catalysed by 3-hydroxyacyl-[acyl-carrier protein] dehydratase / trans-2-decenoyl-[acyl-carrier protein] isomerase: fabA; 3-hydroxyacyl-[acyl-carrier-protein] dehydratase: fabZ.
12) trans-Oct-2-enoyl-[acp] <=> Octanoyl-[acp]. Octanoyl-[acp] + NAD+ <=> trans-Oct-2-enoyl-[acp] + NADH + H+ (R04958, EC 1.3.1.9). Catalysed by enoyl-[acyl-carrier protein] reductase / trans-2-enoyl-CoA reductase (NAD+): JWZ98_05600.
13) Octanoyl-[acp] + Malonyl-[acyl-carrier protein] <=> 3-Oxodecanoyl-[acp]. Reaction R04960.
14) 3-Oxodecanoyl-[acp] <=> (3R)-3-Hydroxydecanoyl-[acyl-carrier protein]. (3R)-3-Hydroxydecanoyl-[acyl-carrier protein] + NADP+ <=> 3-Oxodecanoyl-[acp] + NADPH (R04534, EC 1.1.1.100). Catalysed by 3-oxoacyl-[acyl-carrier protein] reductase: fabG.
15) (3R)-3-Hydroxydecanoyl-[acyl-carrier protein] <=> trans-Dec-2-enoyl-[acp]. (3R)-3-Hydroxydecanoyl-[acyl-carrier protein] <=> trans-Dec-2-enoyl-[acp] + H2O (R04535, EC 4.2.1.59). Catalysed by 3-hydroxyacyl-[acyl-carrier protein] dehydratase / trans-2-decenoyl-[acyl-carrier protein] isomerase: fabA; 3-hydroxyacyl-[acyl-carrier-protein] dehydratase: fabZ.
16) trans-Dec-2-enoyl-[acp] <=> Decanoyl-[acp]. Decanoyl-[acp] + NAD+ <=> trans-Dec-2-enoyl-[acp] + NADH + H+ (R04961, EC 1.3.1.9). Catalysed by enoyl-[acyl-carrier protein] reductase / trans-2-enoyl-CoA reductase (NAD+): JWZ98_05600.
17) Decanoyl-[acp] + Malonyl-[acyl-carrier protein] <=> 3-Oxododecanoyl-[acp]. Reaction R04963.
18) 3-Oxododecanoyl-[acp] <=> (3R)-3-Hydroxydodecanoyl-[acyl-carrier protein]. (3R)-3-Hydroxydodecanoyl-[acyl-carrier protein] + NADP+ <=> 3-Oxododecanoyl-[acp] + NADPH + H+ (R04964, EC 1.1.1.100). Catalysed by 3-oxoacyl-[acyl-carrier protein] reductase: fabG.
19) (3R)-3-Hydroxydodecanoyl-[acyl-carrier protein] <=> trans-Dodec-2-enoyl-[acp]. (3R)-3-Hydroxydodecanoyl-[acyl-carrier protein] <=> trans-Dodec-2-enoyl-[acp] + H2O (R04965, EC 4.2.1.59). Catalysed by 3-hydroxyacyl-[acyl-carrier protein] dehydratase / trans-2-decenoyl-[acyl-carrier protein] isomerase: fabA; 3-hydroxyacyl-[acyl-carrier-protein] dehydratase: fabZ.
20) trans-Dodec-2-enoyl-[acp] <=> Dodecanoyl-[acyl-carrier protein]. Dodecanoyl-[acyl-carrier protein] + NAD+ <=> trans-Dodec-2-enoyl-[acp] + NADH + H+ (R04724, EC 1.3.1.9). Catalysed by enoyl-[acyl-carrier protein] reductase / trans-2-enoyl-CoA reductase (NAD+): JWZ98_05600.
21) Dodecanoyl-[acyl-carrier protein] + Malonyl-[acyl-carrier protein] <=> 3-Oxotetradecanoyl-[acp]. Reaction R04726.
22) 3-Oxotetradecanoyl-[acp] <=> (3R)-3-Hydroxytetradecanoyl-[acyl-carrier protein]. (3R)-3-Hydroxytetradecanoyl-[acyl-carrier protein] + NADP+ <=> 3-Oxotetradecanoyl-[acp] + NADPH + H+ (R04566, EC 1.1.1.100). Catalysed by 3-oxoacyl-[acyl-carrier protein] reductase: fabG.
23) (3R)-3-Hydroxytetradecanoyl-[acyl-carrier protein] <=> trans-Tetradec-2-enoyl-[acp]. (3R)-3-Hydroxytetradecanoyl-[acyl-carrier protein] <=> trans-Tetradec-2-enoyl-[acp] + H2O (R04568, EC 4.2.1.59). Catalysed by 3-hydroxyacyl-[acyl-carrier protein] dehydratase / trans-2-decenoyl-[acyl-carrier protein] isomerase: fabA; 3-hydroxyacyl-[acyl-carrier-protein] dehydratase: fabZ.
24) trans-Tetradec-2-enoyl-[acp] <=> Tetradecanoyl-[acp]. Tetradecanoyl-[acp] + NAD+ <=> trans-Tetradec-2-enoyl-[acp] + NADH + H+ (R04966, EC 1.3.1.9). Catalysed by enoyl-[acyl-carrier protein] reductase / trans-2-enoyl-CoA reductase (NAD+): JWZ98_05600.
25) Tetradecanoyl-[acp] + Malonyl-[acyl-carrier protein] <=> 3-Oxohexadecanoyl-[acp]. Reaction R04968.
26) 3-Oxohexadecanoyl-[acp] <=> (3R)-3-Hydroxypalmitoyl-[acyl-carrier protein]. (3R)-3-Hydroxypalmitoyl-[acyl-carrier protein] + NADP+ <=> 3-Oxohexadecanoyl-[acp] + NADPH + H+ (R04543, EC 1.1.1.100). Catalysed by 3-oxoacyl-[acyl-carrier protein] reductase: fabG.
27) (3R)-3-Hydroxypalmitoyl-[acyl-carrier protein] <=> trans-Hexadec-2-enoyl-[acp]. (3R)-3-Hydroxypalmitoyl-[acyl-carrier protein] <=> trans-Hexadec-2-enoyl-[acp] + H2O (R04544, EC 4.2.1.59). Catalysed by 3-hydroxyacyl-[acyl-carrier protein] dehydratase / trans-2-decenoyl-[acyl-carrier protein] isomerase: fabA; 3-hydroxyacyl-[acyl-carrier-protein] dehydratase: fabZ.
28) trans-Hexadec-2-enoyl-[acp] <=> Hexadecanoyl-[acp]. Hexadecanoyl-[acp] + NAD+ <=> trans-Hexadec-2-enoyl-[acp] + NADH + H+ (R04969, EC 1.3.1.9). Catalysed by enoyl-[acyl-carrier protein] reductase / trans-2-enoyl-CoA reductase (NAD+): JWZ98_05600.

Valine/isoleucine biosynthesis, pyruvate => valine / 2-oxobutanoate => isoleucine (module M00019, complete in this genome):
1) Pyruvate <=> (S)-2-Acetolactate. (S)-2-Acetolactate + CO2 <=> 2 Pyruvate (R00226, EC 2.2.1.6). Catalysed by acetolactate synthase I/III small subunit: ilvN (JWZ98_05425).
2) (S)-2-Acetolactate <=> 3-Hydroxy-3-methyl-2-oxobutanoic acid (R05071, EC 1.1.1.86). Catalysed by ketol-acid reductoisomerase: ilvC (JWZ98_05420).
3) 3-Hydroxy-3-methyl-2-oxobutanoic acid => (R)-2,3-Dihydroxy-3-methylbutanoate. (R)-2,3-Dihydroxy-3-methylbutanoate + NADP+ <=> 3-Hydroxy-3-methyl-2-oxobutanoic acid + NADPH + H+ (R04440, EC 1.1.1.86). Catalysed by ketol-acid reductoisomerase: ilvC.
Alternative to steps 2-3: (S)-2-Acetolactate => (R)-2,3-Dihydroxy-3-methylbutanoate. (R)-2,3-Dihydroxy-3-methylbutanoate + NADP+ <=> (S)-2-Acetolactate + NADPH + H+ (R04439, EC 1.1.1.86). Catalysed by ketol-acid reductoisomerase: ilvC.
4) (R)-2,3-Dihydroxy-3-methylbutanoate <=> 3-Methyl-2-oxobutanoic acid. (R)-2,3-Dihydroxy-3-methylbutanoate <=> 3-Methyl-2-oxobutanoic acid + H2O (R04441, EC 4.2.1.9). Catalysed by dihydroxy-acid dehydratase: ilvD (JWZ98_07405).
5) 3-Methyl-2-oxobutanoic acid <=> L-Valine. Reaction R01214.
6) New starting compound: 2-Oxobutanoate <=> (S)-2-Aceto-2-hydroxybutanoate. Pyruvate + 2-Oxobutanoate <=> (S)-2-Aceto-2-hydroxybutanoate + CO2 (R08648, EC 2.2.1.6). Catalysed by acetolactate synthase I/III small subunit: ilvN.
7) (S)-2-Aceto-2-hydroxybutanoate <=> (R)-3-Hydroxy-3-methyl-2-oxopentanoate (R05069, EC 1.1.1.86). Catalysed by ketol-acid reductoisomerase: ilvC.
8) (R)-3-Hydroxy-3-methyl-2-oxopentanoate => (R)-2,3-Dihydroxy-3-methylpentanoate. (R)-2,3-Dihydroxy-3-methylpentanoate + NADP+ <=> (R)-3-Hydroxy-3-methyl-2-oxopentanoate + NADPH + H+ (R05068, EC 1.1.1.86). Catalysed by ketol-acid reductoisomerase: ilvC.
9) (R)-2,3-Dihydroxy-3-methylpentanoate <=> (S)-3-Methyl-2-oxopentanoic acid. (R)-2,3-Dihydroxy-3-methylpentanoate <=> (S)-3-Methyl-2-oxopentanoic acid + H2O (R05070, EC 4.2.1.9). Catalysed by dihydroxy-acid dehydratase: ilvD.
10) (S)-3-Methyl-2-oxopentanoic acid <=> L-Isoleucine. Reaction R02199.

De novo purine biosynthesis, PRPP + glutamine => IMP (module M00048, complete in this genome):
1) 5-Phospho-alpha-D-ribose 1-diphosphate + L-Glutamine <=> 5-Phosphoribosylamine. 5-Phosphoribosylamine + Diphosphate + L-Glutamate <=> L-Glutamine + 5-Phospho-alpha-D-ribose 1-diphosphate + H2O (R01072, EC 2.4.2.14). Catalysed by amidophosphoribosyltransferase: purF (JWZ98_11035).
2) 5-Phosphoribosylamine <=> 5'-Phosphoribosylglycinamide. ATP + 5-Phosphoribosylamine + Glycine <=> ADP + Orthophosphate + 5'-Phosphoribosylglycinamide (R04144, EC 6.3.4.13). Catalysed by phosphoribosylamine---glycine ligase: purD (JWZ98_17090).
3) 5'-Phosphoribosylglycinamide <=> 5'-Phosphoribosyl-N-formylglycinamide. Formate + ATP + 5'-Phosphoribosylglycinamide <=> ADP + Orthophosphate + 5'-Phosphoribosyl-N-formylglycinamide (R06974, EC 6.3.1.21). Catalysed by phosphoribosylglycinamide formyltransferase 2: purT (JWZ98_06430).
4) 5'-Phosphoribosyl-N-formylglycinamide <=> 2-(Formamido)-N1-(5'-phosphoribosyl)acetamidine. ATP + 5'-Phosphoribosyl-N-formylglycinamide + L-Glutamine + H2O <=> ADP + Orthophosphate + 2-(Formamido)-N1-(5'-phosphoribosyl)acetamidine + L-Glutamate (R04463, EC 6.3.5.3). Catalysed by phosphoribosylformylglycinamidine synthase: purL (JWZ98_09095).
5) 2-(Formamido)-N1-(5'-phosphoribosyl)acetamidine <=> Aminoimidazole ribotide. ATP + 2-(Formamido)-N1-(5'-phosphoribosyl)acetamidine <=> ADP + Orthophosphate + Aminoimidazole ribotide (R04208, EC 6.3.3.1). Catalysed by phosphoribosylformylglycinamidine cyclo-ligase: purM (JWZ98_07020).
6) Aminoimidazole ribotide <=> 5-Carboxyamino-1-(5-phospho-D-ribosyl)imidazole. Reaction R07404.
7) 5-Carboxyamino-1-(5-phospho-D-ribosyl)imidazole <=> 1-(5-Phospho-D-ribosyl)-5-amino-4-imidazolecarboxylate (R07405, EC 5.4.99.18). Catalysed by 5-(carboxyamino)imidazole ribonucleotide mutase: purE (JWZ98_09195).
8) 1-(5-Phospho-D-ribosyl)-5-amino-4-imidazolecarboxylate <=> 1-(5'-Phosphoribosyl)-5-amino-4-(N-succinocarboxamide)-imidazole. Reaction R04591.
9) 1-(5'-Phosphoribosyl)-5-amino-4-(N-succinocarboxamide)-imidazole <=> 1-(5'-Phosphoribosyl)-5-amino-4-imidazolecarboxamide. 1-(5'-Phosphoribosyl)-5-amino-4-(N-succinocarboxamide)-imidazole <=> Fumarate + 1-(5'-Phosphoribosyl)-5-amino-4-imidazolecarboxamide (R04559, EC 4.3.2.2). Catalysed by adenylosuccinate lyase: purB (JWZ98_06725).
10) 1-(5'-Phosphoribosyl)-5-amino-4-imidazolecarboxamide <=> 1-(5'-Phosphoribosyl)-5-formamido-4-imidazolecarboxamide. 10-Formyltetrahydrofolate + 1-(5'-Phosphoribosyl)-5-amino-4-imidazolecarboxamide <=> Tetrahydrofolate + 1-(5'-Phosphoribosyl)-5-formamido-4-imidazolecarboxamide (R04560, EC 2.1.2.3). Catalysed by phosphoribosylaminoimidazolecarboxamide formyltransferase / IMP cyclohydrolase: purH (JWZ98_17085).
11) 1-(5'-Phosphoribosyl)-5-formamido-4-imidazolecarboxamide <=> IMP. IMP + H2O <=> 1-(5'-Phosphoribosyl)-5-formamido-4-imidazolecarboxamide (R01127, EC 3.5.4.10). Catalysed by phosphoribosylaminoimidazolecarboxamide formyltransferase / IMP cyclohydrolase: purH.

Heme biosynthesis, plants and bacteria, glutamate => heme (module M00121, complete in this genome):
1) L-Glutamate <=> L-Glutamyl-tRNA(Glu). tRNA(Glu) + L-Glutamate + ATP <=> L-Glutamyl-tRNA(Glu) + Diphosphate + AMP (R05578, EC 6.1.1.17). Catalysed by glutamyl-tRNA synthetase: gltX (JWZ98_14325).
2) L-Glutamyl-tRNA(Glu) <=> (S)-4-Amino-5-oxopentanoate. Reaction R04109.
3) (S)-4-Amino-5-oxopentanoate <=> 5-Aminolevulinate. 5-Aminolevulinate <=> (S)-4-Amino-5-oxopentanoate (R02272, EC 5.4.3.8). Catalysed by glutamate-1-semialdehyde 2,1-aminomutase: hemL (JWZ98_22655).
4) 5-Aminolevulinate <=> Porphobilinogen. 2 5-Aminolevulinate <=> Porphobilinogen + 2 H2O (R00036, EC 4.2.1.24). Catalysed by porphobilinogen synthase: hemB (JWZ98_20485).
5) Porphobilinogen <=> Hydroxymethylbilane. 4 Porphobilinogen + H2O <=> Hydroxymethylbilane + 4 Ammonia (R00084, EC 2.5.1.61). Catalysed by hydroxymethylbilane synthase: hemC (JWZ98_01800).
6) Hydroxymethylbilane <=> Uroporphyrinogen III. Reaction R03165.
7) Uroporphyrinogen III <=> Coproporphyrinogen III. Uroporphyrinogen III <=> Coproporphyrinogen III + 4 CO2 (R03197, EC 4.1.1.37). Catalysed by uroporphyrinogen decarboxylase: hemE (JWZ98_20940).
8) Coproporphyrinogen III <=> Protoporphyrinogen IX. Coproporphyrinogen III + Oxygen <=> Protoporphyrinogen IX + 2 CO2 + 2 H2O (R03220, EC 1.3.3.3). Catalysed by coproporphyrinogen III oxidase: hemF (JWZ98_09530). Alternatively: Coproporphyrinogen III + 2 S-Adenosyl-L-methionine <=> Protoporphyrinogen IX + 2 CO2 + 2 L-Methionine + 2 5'-Deoxyadenosine (R06895, EC 1.3.98.3). Catalysed by oxygen-independent coproporphyrinogen III oxidase: hemN (JWZ98_09245).
9) Protoporphyrinogen IX <=> Protoporphyrin. Protoporphyrinogen IX + 3 Acceptor <=> Protoporphyrin + 3 Reduced acceptor (R12605, EC 1.3.99.-). Catalysed by protoporphyrinogen IX oxidase: hemJ (JWZ98_16225).
10) Protoporphyrin <=> Heme. Protoporphyrin + Fe2+ <=> Heme + 2 H+ (R00310, EC 4.98.1.1). Catalysed by protoporphyrin/coproporphyrin ferrochelatase: hemH (JWZ98_06440).

Lysine biosynthesis, succinyl-DAP pathway, aspartate => lysine (module M00016, complete in this genome):
1) L-Aspartate <=> 4-Phospho-L-aspartate. Reaction R00480.
2) 4-Phospho-L-aspartate <=> L-Aspartate 4-semialdehyde. Reaction R02291.
3) L-Aspartate 4-semialdehyde <=> (2S,4S)-4-Hydroxy-2,3,4,5-tetrahydrodipicolinate. L-Aspartate 4-semialdehyde + Pyruvate <=> (2S,4S)-4-Hydroxy-2,3,4,5-tetrahydrodipicolinate + H2O (R10147, EC 4.3.3.7). Catalysed by 4-hydroxy-tetrahydrodipicolinate synthase: JWZ98_09085.
4) (2S,4S)-4-Hydroxy-2,3,4,5-tetrahydrodipicolinate <=> 2,3,4,5-Tetrahydrodipicolinate. 2,3,4,5-Tetrahydrodipicolinate + NAD+ + H2O <=> (2S,4S)-4-Hydroxy-2,3,4,5-tetrahydrodipicolinate + NADH + H+ (R04198, EC 1.17.1.8). Catalysed by 4-hydroxy-tetrahydrodipicolinate reductase: dapB (JWZ98_16555). Alternatively: 2,3,4,5-Tetrahydrodipicolinate + NADP+ + H2O <=> (2S,4S)-4-Hydroxy-2,3,4,5-tetrahydrodipicolinate + NADPH + H+ (R04199, EC 1.17.1.8). Catalysed by 4-hydroxy-tetrahydrodipicolinate reductase: dapB.
5) 2,3,4,5-Tetrahydrodipicolinate <=> N-Succinyl-2-L-amino-6-oxoheptanedioate. Succinyl-CoA + 2,3,4,5-Tetrahydrodipicolinate + H2O <=> CoA + N-Succinyl-2-L-amino-6-oxoheptanedioate (R04365, EC 2.3.1.117). Catalysed by 2,3,4,5-tetrahydropyridine-2,6-dicarboxylate N-succinyltransferase: dapD (JWZ98_02435).
6) N-Succinyl-2-L-amino-6-oxoheptanedioate <=> N-Succinyl-LL-2,6-diaminoheptanedioate. N-Succinyl-LL-2,6-diaminoheptanedioate + 2-Oxoglutarate <=> N-Succinyl-2-L-amino-6-oxoheptanedioate + L-Glutamate (R04475, EC 2.6.1.17). Catalysed by N-succinyldiaminopimelate aminotransferase: dapC (JWZ98_02430).
7) N-Succinyl-LL-2,6-diaminoheptanedioate <=> LL-2,6-Diaminoheptanedioate. N-Succinyl-LL-2,6-diaminoheptanedioate + H2O <=> Succinate + LL-2,6-Diaminoheptanedioate (R02734, EC 3.5.1.18). Catalysed by succinyl-diaminopimelate desuccinylase: dapE (JWZ98_02505).
8) LL-2,6-Diaminoheptanedioate <=> meso-2,6-Diaminoheptanedioate (R02735, EC 5.1.1.7). Catalysed by diaminopimelate epimerase: dapF (JWZ98_01285).
9) meso-2,6-Diaminoheptanedioate <=> L-Lysine. meso-2,6-Diaminoheptanedioate <=> L-Lysine + CO2 (R00451, EC 4.1.1.20). Catalysed by diaminopimelate decarboxylase: lysA (JWZ98_01280).

UDP-MurNAc biosynthesis, Fru-6P => UDP-MurNAc (module M00995, complete in this genome):
1) D-Fructose 6-phosphate <=> D-Glucosamine 6-phosphate. L-Glutamine + D-Fructose 6-phosphate <=> L-Glutamate + D-Glucosamine 6-phosphate (R00768, EC 2.6.1.16). Catalysed by glutamine---fructose-6-phosphate transaminase (isomerizing): glmS (JWZ98_22225).
2) D-Glucosamine 6-phosphate <=> alpha-D-Glucosamine 1-phosphate. alpha-D-Glucosamine 1-phosphate <=> D-Glucosamine 6-phosphate (R02060, EC 5.4.2.10). Catalysed by phosphoglucosamine mutase: glmM (JWZ98_16770).
3) alpha-D-Glucosamine 1-phosphate <=> N-Acetyl-alpha-D-glucosamine 1-phosphate. Acetyl-CoA + alpha-D-Glucosamine 1-phosphate <=> CoA + N-Acetyl-alpha-D-glucosamine 1-phosphate (R05332, EC 2.3.1.157). Catalysed by bifunctional UDP-N-acetylglucosamine pyrophosphorylase / glucosamine-1-phosphate N-acetyltransferase: glmU (JWZ98_22230).
4) N-Acetyl-alpha-D-glucosamine 1-phosphate <=> UDP-N-acetyl-alpha-D-glucosamine. UTP + N-Acetyl-alpha-D-glucosamine 1-phosphate <=> Diphosphate + UDP-N-acetyl-alpha-D-glucosamine (R00416, EC 2.7.7.23). Catalysed by bifunctional UDP-N-acetylglucosamine pyrophosphorylase / glucosamine-1-phosphate N-acetyltransferase: glmU.
5) UDP-N-acetyl-alpha-D-glucosamine <=> UDP-N-acetyl-3-(1-carboxyvinyl)-D-glucosamine. Phosphoenolpyruvate + UDP-N-acetyl-alpha-D-glucosamine <=> UDP-N-acetyl-3-(1-carboxyvinyl)-D-glucosamine + Orthophosphate (R00660, EC 2.5.1.7). Catalysed by UDP-N-acetylglucosamine 1-carboxyvinyltransferase: murA (JWZ98_19835).
6) UDP-N-acetyl-3-(1-carboxyvinyl)-D-glucosamine <=> UDP-N-acetylmuramate. UDP-N-acetylmuramate + NAD+ <=> UDP-N-acetyl-3-(1-carboxyvinyl)-D-glucosamine + NADH + H+ (R03191, EC 1.3.1.98). Catalysed by UDP-N-acetylmuramate dehydrogenase: murB (JWZ98_01125). Alternatively: UDP-N-acetylmuramate + NADP+ <=> UDP-N-acetyl-3-(1-carboxyvinyl)-D-glucosamine + NADPH + H+ (R03192, EC 1.3.1.98). Catalysed by UDP-N-acetylmuramate dehydrogenase: murB.

PreQ1 biosynthesis, GTP => 7-Aminomethyl-7-deazaguanine (module M00988, complete in this genome):
1) GTP <=> Formamidopyrimidine nucleoside triphosphate. GTP + H2O <=> Formamidopyrimidine nucleoside triphosphate (R00428, EC 3.5.4.16). Catalysed by GTP cyclohydrolase IA: folE (JWZ98_06445).
2) Formamidopyrimidine nucleoside triphosphate <=> 2,5-Diaminopyrimidine nucleoside triphosphate. Formamidopyrimidine nucleoside triphosphate + H2O <=> 2,5-Diaminopyrimidine nucleoside triphosphate + Formate (R05046, EC 3.5.4.16). Catalysed by GTP cyclohydrolase IA: folE.
3) 2,5-Diaminopyrimidine nucleoside triphosphate <=> 2,5-Diamino-6-(5'-triphosphoryl-3',4'-trihydroxy-2'-oxopentyl)-amino-4-oxopyrimidine (R05048, EC 3.5.4.16). Catalysed by GTP cyclohydrolase IA: folE.
4) 2,5-Diamino-6-(5'-triphosphoryl-3',4'-trihydroxy-2'-oxopentyl)-amino-4-oxopyrimidine <=> 7,8-Dihydroneopterin 3'-triphosphate. 7,8-Dihydroneopterin 3'-triphosphate + H2O <=> 2,5-Diamino-6-(5'-triphosphoryl-3',4'-trihydroxy-2'-oxopentyl)-amino-4-oxopyrimidine (R04639, EC 3.5.4.16). Catalysed by GTP cyclohydrolase IA: folE.
5) 7,8-Dihydroneopterin 3'-triphosphate <=> 6-Carboxy-5,6,7,8-tetrahydropterin. Reaction R09959.
6) 6-Carboxy-5,6,7,8-tetrahydropterin <=> 7-Carboxy-7-carbaguanine. 6-Carboxy-5,6,7,8-tetrahydropterin <=> 7-Carboxy-7-carbaguanine + Ammonia (R10002, EC 4.3.99.3). Catalysed by 7-carboxy-7-deazaguanine synthase: queE (JWZ98_17990).
7) 7-Carboxy-7-carbaguanine <=> 7-Cyano-7-carbaguanine. 2 ATP + Ammonia + 7-Carboxy-7-carbaguanine <=> 2 AMP + 2 Diphosphate + 7-Cyano-7-carbaguanine (R09978, EC 6.3.4.20). Catalysed by 7-cyano-7-deazaguanine synthase: queC (JWZ98_17985).
8) 7-Cyano-7-carbaguanine <=> 7-Aminomethyl-7-carbaguanine. 7-Aminomethyl-7-carbaguanine + 2 NADP+ <=> 7-Cyano-7-carbaguanine + 2 NADPH + 2 H+ (R07605, EC 1.7.1.13). Catalysed by 7-cyano-7-deazaguanine reductase: queF (JWZ98_16370).

Cobalamin biosynthesis, cobyrinate a,c-diamide => cobalamin (module M00122, complete in this genome):
1) Cob(II)yrinate a,c diamide <=> Adenosyl cobyrinate a,c diamide. 2 ATP + 2 Cob(II)yrinate a,c diamide + [Reduced NADPH---hemoprotein reductase] <=> 2 Triphosphate + 2 Adenosyl cobyrinate a,c diamide + [Oxidized NADPH---hemoprotein reductase] (R12184, EC 2.5.1.17). Catalysed by cob(I)alamin adenosyltransferase: cobO (JWZ98_15665).
2) Adenosyl cobyrinate a,c diamide <=> Adenosyl cobyrinate hexaamide. Reaction R05225.
3) Adenosyl cobyrinate hexaamide <=> Adenosyl cobinamide. Reaction R07302.
4) Adenosyl cobinamide <=> Adenosyl cobinamide phosphate. Adenosyl cobinamide + ATP <=> Adenosyl cobinamide phosphate + ADP (R05221, EC 2.7.1.156). Catalysed by adenosylcobinamide kinase / adenosylcobinamide-phosphate guanylyltransferase: cobU (JWZ98_21715). Alternatively: Adenosyl cobinamide + GTP <=> Adenosyl cobinamide phosphate + GDP (R06558, EC 2.7.1.156). Catalysed by adenosylcobinamide kinase / adenosylcobinamide-phosphate guanylyltransferase: cobU.
5) Adenosyl cobinamide phosphate <=> Adenosine-GDP-cobinamide. Adenosyl cobinamide phosphate + GTP <=> Adenosine-GDP-cobinamide + Diphosphate (R05222, EC 2.7.7.62). Catalysed by adenosylcobinamide kinase / adenosylcobinamide-phosphate guanylyltransferase: cobU.
6) New starting compound: Dimethylbenzimidazole <=> N1-(5-Phospho-alpha-D-ribosyl)-5,6-dimethylbenzimidazole. Nicotinate D-ribonucleotide + Dimethylbenzimidazole <=> Nicotinate + N1-(5-Phospho-alpha-D-ribosyl)-5,6-dimethylbenzimidazole + H+ (R04148, EC 2.4.2.21). Catalysed by nicotinate-nucleotide--dimethylbenzimidazole phosphoribosyltransferase: cobT (JWZ98_21720).
7) N1-(5-Phospho-alpha-D-ribosyl)-5,6-dimethylbenzimidazole <=> alpha-Ribazole. N1-(5-Phospho-alpha-D-ribosyl)-5,6-dimethylbenzimidazole + H2O <=> alpha-Ribazole + Orthophosphate (R04594, EC 3.1.3.73). Catalysed by alpha-ribazole phosphatase: JWZ98_09800.
8) Adenosine-GDP-cobinamide + alpha-Ribazole <=> Cobamide coenzyme. Reaction R05223.

Shikimate pathway, phosphoenolpyruvate + erythrose-4P => chorismate (module M00022, complete in this genome):
1) Phosphoenolpyruvate + D-Erythrose 4-phosphate <=> 2-Dehydro-3-deoxy-D-arabino-heptonate 7-phosphate. Phosphoenolpyruvate + D-Erythrose 4-phosphate + H2O <=> 2-Dehydro-3-deoxy-D-arabino-heptonate 7-phosphate + Orthophosphate (R01826, EC 2.5.1.54). Catalysed by 3-deoxy-7-phosphoheptulonate synthase: aroG (JWZ98_00850).
2) 2-Dehydro-3-deoxy-D-arabino-heptonate 7-phosphate <=> 3-Dehydroquinate. Reaction R03083.
3) 3-Dehydroquinate <=> 3-Dehydroshikimate. 3-Dehydroquinate <=> 3-Dehydroshikimate + H2O (R03084, EC 4.2.1.10). Catalysed by 3-dehydroquinate dehydratase II: aroQ (JWZ98_06625).
4) 3-Dehydroshikimate <=> Shikimate. Shikimate + NADP+ <=> 3-Dehydroshikimate + NADPH + H+ (R02413, EC 1.1.1.25). Catalysed by shikimate dehydrogenase: aroE (JWZ98_20495).
5) Shikimate <=> Shikimate 3-phosphate. Reaction R02412.
6) Shikimate 3-phosphate <=> 5-O-(1-Carboxyvinyl)-3-phosphoshikimate. Phosphoenolpyruvate + Shikimate 3-phosphate <=> Orthophosphate + 5-O-(1-Carboxyvinyl)-3-phosphoshikimate (R03460, EC 2.5.1.19). Catalysed by 3-phosphoshikimate 1-carboxyvinyltransferase: aroA (JWZ98_09155).
7) 5-O-(1-Carboxyvinyl)-3-phosphoshikimate <=> Chorismate. 5-O-(1-Carboxyvinyl)-3-phosphoshikimate <=> Chorismate + Orthophosphate (R01714, EC 4.2.3.5). Catalysed by chorismate synthase: aroC (JWZ98_11485).

Histidine biosynthesis, PRPP => histidine (module M00026, complete in this genome):
1) 5-Phospho-alpha-D-ribose 1-diphosphate <=> 1-(5-Phospho-D-ribosyl)-ATP. Reaction R01071.
2) 1-(5-Phospho-D-ribosyl)-ATP <=> Phosphoribosyl-AMP. Reaction R04035.
3) Phosphoribosyl-AMP <=> 5-(5-Phospho-D-ribosylaminoformimino)-1-(5-phosphoribosyl)-imidazole-4-carboxamide. Phosphoribosyl-AMP + H2O <=> 5-(5-Phospho-D-ribosylaminoformimino)-1-(5-phosphoribosyl)-imidazole-4-carboxamide (R04037, EC 3.5.4.19). Catalysed by phosphoribosyl-AMP cyclohydrolase: hisI (JWZ98_01995).
4) 5-(5-Phospho-D-ribosylaminoformimino)-1-(5-phosphoribosyl)-imidazole-4-carboxamide <=> N-(5'-Phospho-D-1'-ribulosylformimino)-5-amino-1-(5''-phospho-D-ribosyl)-4-imidazolecarboxamide. Reaction R04640.
5) N-(5'-Phospho-D-1'-ribulosylformimino)-5-amino-1-(5''-phospho-D-ribosyl)-4-imidazolecarboxamide <=> D-erythro-1-(Imidazol-4-yl)glycerol 3-phosphate. N-(5'-Phospho-D-1'-ribulosylformimino)-5-amino-1-(5''-phospho-D-ribosyl)-4-imidazolecarboxamide + L-Glutamine <=> D-erythro-1-(Imidazol-4-yl)glycerol 3-phosphate + 1-(5'-Phosphoribosyl)-5-amino-4-imidazolecarboxamide + L-Glutamate (R04558, EC 4.3.2.10). Catalysed by imidazole glycerol-phosphate synthase subunit HisF: hisF (JWZ98_01990); imidazole glycerol-phosphate synthase subunit HisH: hisH (JWZ98_01980).
6) D-erythro-1-(Imidazol-4-yl)glycerol 3-phosphate <=> 3-(Imidazol-4-yl)-2-oxopropyl phosphate. D-erythro-1-(Imidazol-4-yl)glycerol 3-phosphate <=> 3-(Imidazol-4-yl)-2-oxopropyl phosphate + H2O (R03457, EC 4.2.1.19). Catalysed by imidazoleglycerol-phosphate dehydratase: hisB (JWZ98_01975).
7) 3-(Imidazol-4-yl)-2-oxopropyl phosphate <=> L-Histidinol phosphate. Reaction R03243.
8) L-Histidinol phosphate <=> L-Histidinol. Reaction R03013.
9) L-Histidinol <=> L-Histidinal. L-Histidinol + NAD+ <=> L-Histidinal + NADH + H+ (R03012, EC 1.1.1.23). Catalysed by histidinol dehydrogenase: hisD (JWZ98_19845).
10) L-Histidinal <=> L-Histidine. L-Histidinal + H2O + NAD+ <=> L-Histidine + NADH + H+ (R01163, EC 1.1.1.23). Catalysed by histidinol dehydrogenase: hisD.

Guanine ribonucleotide biosynthesis, IMP => GDP,GTP (module M00050, complete in this genome):
1) IMP <=> Xanthosine 5'-phosphate. IMP + NAD+ + H2O <=> Xanthosine 5'-phosphate + NADH + H+ (R01130, EC 1.1.1.205). Catalysed by IMP dehydrogenase: guaB (JWZ98_00225).
2) Xanthosine 5'-phosphate <=> GMP. ATP + Xanthosine 5'-phosphate + Ammonia <=> AMP + Diphosphate + GMP (R01230, EC 6.3.5.2). Catalysed by GMP synthase (glutamine-hydrolysing): guaA (JWZ98_00215). Alternatively: ATP + Xanthosine 5'-phosphate + L-Glutamine + H2O <=> AMP + Diphosphate + GMP + L-Glutamate (R01231, EC 6.3.5.2). Catalysed by GMP synthase (glutamine-hydrolysing): guaA.
3) GMP <=> GDP. ATP + GMP <=> ADP + GDP (R00332, EC 2.7.4.8). Catalysed by guanylate kinase: gmk (JWZ98_22665).
4) GDP <=> GTP. ATP + GDP <=> ADP + GTP (R00330, EC 2.7.4.6). Catalysed by nucleoside-diphosphate kinase: ndk (JWZ98_16395).

Pyrimidine ribonucleotide biosynthesis, UMP => UDP/UTP,CDP/CTP (module M00052, complete in this genome):
1) UMP <=> UDP. ATP + UMP <=> ADP + UDP (R00158, EC 2.7.4.22). Catalysed by uridylate kinase: JWZ98_10355.
2) UDP <=> UTP. ATP + UDP <=> ADP + UTP (R00156, EC 2.7.4.6). Catalysed by nucleoside-diphosphate kinase: ndk.
3) UTP <=> CTP. ATP + UTP + Ammonia <=> ADP + Orthophosphate + CTP (R00571, EC 6.3.4.2). Catalysed by CTP synthase: JWZ98_05220. Alternatively: ATP + UTP + L-Glutamine + H2O <=> ADP + Orthophosphate + CTP + L-Glutamate (R00573, EC 6.3.4.2). Catalysed by CTP synthase: JWZ98_05220.
4) CTP <=> CDP. ATP + CDP <=> ADP + CTP (R00570, EC 2.7.4.6). Catalysed by nucleoside-diphosphate kinase: ndk.

ADP-LDmanHep biosynthesis, sedoheptulose-7P => ADP-LDmanHep (module M00064, complete in this genome):
1) Sedoheptulose 7-phosphate <=> D-glycero-beta-D-manno-Heptose 7-phosphate (R05645, EC 5.3.1.28). Catalysed by D-sedoheptulose 7-phosphate isomerase: JWZ98_00775, JWZ98_04110.
2) D-glycero-beta-D-manno-Heptose 7-phosphate <=> D-glycero-beta-D-manno-Heptose 1,7-bisphosphate. ATP + D-glycero-beta-D-manno-Heptose 7-phosphate <=> ADP + D-glycero-beta-D-manno-Heptose 1,7-bisphosphate (R05646, EC 2.7.1.167). Catalysed by D-beta-D-heptose 7-phosphate kinase / D-beta-D-heptose 1-phosphate adenosyltransferase: hldE (JWZ98_22570).
3) D-glycero-beta-D-manno-Heptose 1,7-bisphosphate <=> D-glycero-beta-D-manno-Heptose 1-phosphate. D-glycero-beta-D-manno-Heptose 1,7-bisphosphate + H2O <=> D-glycero-beta-D-manno-Heptose 1-phosphate + Orthophosphate (R05647, EC 3.1.3.82). Catalysed by D-glycero-D-manno-heptose 1,7-bisphosphate phosphatase: JWZ98_02800.
4) D-glycero-beta-D-manno-Heptose 1-phosphate <=> ADP-D-glycero-beta-D-manno-heptose. ATP + D-glycero-beta-D-manno-Heptose 1-phosphate <=> Diphosphate + ADP-D-glycero-beta-D-manno-heptose (R05644, EC 2.7.7.70). Catalysed by D-beta-D-heptose 7-phosphate kinase / D-beta-D-heptose 1-phosphate adenosyltransferase: hldE.
5) ADP-D-glycero-beta-D-manno-heptose <=> ADP-L-glycero-beta-D-manno-heptose (R05176, EC 5.1.3.20). Catalysed by ADP-L-glycero-D-manno-heptose 6-epimerase: rfaD (JWZ98_07300).

Citrate cycle, second carbon oxidation, 2-oxoglutarate => oxaloacetate (module M00011, complete in this genome):
1) 2-Oxoglutarate + Enzyme N6-(lipoyl)lysine => [Dihydrolipoyllysine-residue succinyltransferase] S-succinyldihydrolipoyllysine. Reaction R00621 then R03316 or R01700.
2) [Dihydrolipoyllysine-residue succinyltransferase] S-succinyldihydrolipoyllysine => Succinyl-CoA + Enzyme N6-(dihydrolipoyl)lysine. Reaction R02570.
3) Enzyme N6-(dihydrolipoyl)lysine <=> Enzyme N6-(lipoyl)lysine. Enzyme N6-(dihydrolipoyl)lysine + NAD+ <=> Enzyme N6-(lipoyl)lysine + NADH + H+ (R07618, EC 1.8.1.4). Catalysed by dihydrolipoyl dehydrogenase: lpdA (JWZ98_21165).
4) Succinyl-CoA <=> Succinate. ATP + Succinate + CoA <=> ADP + Orthophosphate + Succinyl-CoA (R00405, EC 6.2.1.5). Catalysed by succinyl-CoA synthetase alpha subunit: sucD (JWZ98_03735); succinyl-CoA synthetase beta subunit: sucC (JWZ98_03740).
5) Succinate <=> Fumarate. Quinone + Succinate <=> Hydroquinone + Fumarate (R02164, EC 1.3.5.1). Catalysed by succinate dehydrogenase cytochrome b subunit: sdhC (JWZ98_07730); succinate dehydrogenase membrane anchor subunit: sdhD (JWZ98_07735).
6) Fumarate <=> (S)-Malate. Reaction R01082.
7) (S)-Malate <=> Oxaloacetate. (S)-Malate + NAD+ <=> Oxaloacetate + NADH + H+ (R00342, EC 1.1.1.37). Catalysed by malate dehydrogenase: JWZ98_08210.

Glycolysis, core module involving three-carbon compounds (module M00002, complete in this genome):
1) Glycerone phosphate <=> D-Glyceraldehyde 3-phosphate. D-Glyceraldehyde 3-phosphate <=> Glycerone phosphate (R01015, EC 5.3.1.1). Catalysed by triosephosphate isomerase (TIM): JWZ98_16765.
2) D-Glyceraldehyde 3-phosphate <=> 3-Phospho-D-glyceroyl phosphate. D-Glyceraldehyde 3-phosphate + Orthophosphate + NAD+ <=> 3-Phospho-D-glyceroyl phosphate + NADH + H+ (R01061, EC 1.2.1.12). Catalysed by glyceraldehyde 3-phosphate dehydrogenase (phosphorylating): JWZ98_04065, gap (JWZ98_06585).
3) 3-Phospho-D-glyceroyl phosphate <=> 3-Phospho-D-glycerate. Reaction R01512.
4) 3-Phospho-D-glycerate <=> 2-Phospho-D-glycerate. Reaction R01518.
5) 2-Phospho-D-glycerate <=> Phosphoenolpyruvate. 2-Phospho-D-glycerate <=> Phosphoenolpyruvate + H2O (R00658, EC 4.2.1.11). Catalysed by enolase 1/2/3: eno (JWZ98_05230).
6) Phosphoenolpyruvate <=> Pyruvate. ATP + Pyruvate <=> ADP + Phosphoenolpyruvate (R00200, EC 2.7.1.40). Catalysed by pyruvate kinase: pyk (JWZ98_06590).

Pentose phosphate pathway, non-oxidative phase, fructose-6P => ribose-5P (module M00007, complete in this genome):
1) D-Fructose 6-phosphate + D-Glyceraldehyde 3-phosphate <=> D-Erythrose 4-phosphate + D-Xylulose 5-phosphate (R01067, EC 2.2.1.1). Catalysed by transketolase: tkt (JWZ98_20130).
2) D-Erythrose 4-phosphate + D-Fructose 6-phosphate <=> Sedoheptulose 7-phosphate + D-Glyceraldehyde 3-phosphate. Reaction R08575.
3) Sedoheptulose 7-phosphate + D-Glyceraldehyde 3-phosphate <=> D-Ribose 5-phosphate + D-Xylulose 5-phosphate (R01641, EC 2.2.1.1). Catalysed by transketolase: tkt.
4) D-Xylulose 5-phosphate <=> D-Ribulose 5-phosphate. D-Ribulose 5-phosphate <=> D-Xylulose 5-phosphate (R01529, EC 5.1.3.1). Catalysed by ribulose-phosphate 3-epimerase: rpe (JWZ98_15340).
5) D-Ribulose 5-phosphate <=> D-Ribose 5-phosphate. D-Ribose 5-phosphate <=> D-Ribulose 5-phosphate (R01056, EC 5.3.1.6). Catalysed by ribose 5-phosphate isomerase A: rpiA (JWZ98_04845), rpiA (JWZ98_08810).

Biotin biosynthesis, pimeloyl-ACP/CoA => biotin (module M00123, complete in this genome):
1) Pimeloyl-[acyl-carrier protein] <=> 8-Amino-7-oxononanoate. Pimeloyl-[acyl-carrier protein] + L-Alanine <=> 8-Amino-7-oxononanoate + Acyl-carrier protein + CO2 (R10124, EC 2.3.1.47). Catalysed by 8-amino-7-oxononanoate synthase: bioF (JWZ98_13565).
2) New starting compound: Pimeloyl-CoA <=> 8-Amino-7-oxononanoate. Pimeloyl-CoA + L-Alanine <=> 8-Amino-7-oxononanoate + CoA + CO2 (R03210, EC 2.3.1.47). Catalysed by 8-amino-7-oxononanoate synthase: bioF.
3) 8-Amino-7-oxononanoate <=> 7,8-Diaminononanoate. Reaction R03231.
4) 7,8-Diaminononanoate <=> Dethiobiotin. ATP + 7,8-Diaminononanoate + CO2 <=> ADP + Orthophosphate + Dethiobiotin (R03182, EC 6.3.3.3). Catalysed by dethiobiotin synthetase: bioD (JWZ98_13550).
